One subsystem of AGORA 1.03 Finegoldia magna ATCC 29328, a genome-scale metabolic model of Finegoldia magna ATCC 29328: 24 reactions and 16 genes.

1. Carbamoyl-Phosphate Synthase (Glutamine-Hydrolysing), EC 6.3.5.5
   2 ATP + L-glutamine + H2O + Bicarbonate → 2 ADP + Carbamoyl phosphate + L-glutamate(1-) + 2 H+ + phosphate  (cytosol)
   Genes: g.927.peg.692

2. aspartate carbamoyltransferase, EC 2.1.3.2
   L-aspartate(1-) + Carbamoyl phosphate → N-Carbamoyl-L-aspartate + H+ + phosphate  (cytosol)
   Genes: 334413.6.peg.925

3. Dihydroorotase, EC 3.5.2.3
   (S)-dihydroorotate + H2O ⇌ N-Carbamoyl-L-aspartate + H+  (cytosol)
   Genes: 334413.6.peg.927

4. CTP Synthase (Glutamine), EC 6.3.4.2
   ATP + L-glutamine + H2O + UTP → ADP + CTP + L-glutamate(1-) + 2 H+ + phosphate  (cytosol)
   Genes: 334413.6.peg.1196

5. dihydoorotic acid dehydrogenase (quinone8)
   (S)-dihydroorotate + Ubiquinone-8 → Orotate + Ubiquinol-8  (cytosol)
   Genes: 334413.6.peg.929

6. Orotidine-5-phosphate pyrophosphate phosphoribosyltransferase
   Orotate + 5-Phospho-alpha-D-ribose 1-diphosphate → Orotidine 5-phosphate + Diphosphate  (cytosol)
   Genes: 334413.6.peg.931

7. Orotidine-5-Phosphate Decarboxylase, EC 4.1.1.23
   H+ + Orotidine 5-phosphate → CO2 + UMP  (cytosol)
   Genes: 334413.6.peg.928

8. dihydroorotic acid (menaquinone-8)
   (S)-dihydroorotate + Menaquinone 8 → Menaquinol 8 + Orotate  (cytosol)
   Genes: 334413.6.peg.929

9. Fumarate dependent DHORD, EC 1.3.98.1
   (S)-dihydroorotate + Fumarate → Orotate + Succinate  (cytosol)
   Genes: 334413.6.peg.930

10. Uridine Kinase (ATP:Uridine), EC 2.7.1.213, 2.7.1.48
   ATP + Uridine → ADP + H+ + UMP  (cytosol)
   Genes: g.927.peg.94 or g.927.peg.1057

11. cytidine kinase (dCTP:Cytidine)
   Cytidine + dCTP → CMP + dCDP + H+  (cytosol)
   Genes: g.927.peg.94

12. cytidine kinase (dUTP:Cytidine)
   Cytidine + dUTP → CMP + dUDP + H+  (cytosol)
   Genes: g.927.peg.94

13. cytidine kinase (dATP:Cytidine)
   Cytidine + dATP → CMP + dADP + H+  (cytosol)
   Genes: g.927.peg.94

14. cytidine kinase (dGTP:Cytidine)
   Cytidine + dGTP → CMP + dGDP + H+  (cytosol)
   Genes: g.927.peg.94

15. cytidine kinase (dTTP:Cytidine)
   Cytidine + dTTP → CMP + dTDP + H+  (cytosol)
   Genes: g.927.peg.94

16. uridine kinase (GTP:Uridine), EC 2.7.1.48
   GTP + Uridine → GDP + H+ + UMP  (cytosol)
   Genes: g.927.peg.94 or g.927.peg.1057

17. Urik3, EC 2.7.1.48
   ITP(3-) + Uridine → H+ + IDP(3-) + UMP  (cytosol)
   Genes: g.927.peg.94 or g.927.peg.1057

18. uridine kinase (UTP:Uridine)
   Uridine + UTP → H+ + UDP + UMP  (cytosol)
   Genes: g.927.peg.94

19. uridine kinase (dCTP:Uridine)
   dCTP + Uridine → dCDP + H+ + UMP  (cytosol)
   Genes: g.927.peg.94

20. uridine kinase (dUTP:Uridine)
   dUTP + Uridine → dUDP + H+ + UMP  (cytosol)
   Genes: g.927.peg.94

21. uridine kinase (dATP:Uridine)
   dATP + Uridine → dADP + H+ + UMP  (cytosol)
   Genes: g.927.peg.94

22. uridine kinase (dGTP:Uridine)
   dGTP + Uridine → dGDP + H+ + UMP  (cytosol)
   Genes: g.927.peg.94

23. uridine kinase (dTTP:Uridine)
   dTTP + Uridine → dTDP + H+ + UMP  (cytosol)
   Genes: g.927.peg.94

24. yUMP synthetase
   alpha-D-Ribose 5-phosphate + uracil ⇌ H2O + Pseudouridine 5-phosphate  (cytosol)
   Genes: (g.927.peg.123 and g.927.peg.1153) or (unknown gene and g.927.peg.259 and g.927.peg.717 and unknown genes and (g.927.peg.1226 or g.927.peg.1757))

Genes: 334413.6.peg.925, g.927.peg.692, 334413.6.peg.1196, 334413.6.peg.929, 334413.6.peg.930, 334413.6.peg.927, 334413.6.peg.928, 334413.6.peg.931, g.927.peg.94, g.927.peg.1057, g.927.peg.123, g.927.peg.1153, g.927.peg.259, g.927.peg.717, g.927.peg.1226, g.927.peg.1757

Subsystem: Pyrimidine synthesis